One subsystem of RA10 (SystemsBioinformatics/pub-data), a genome-scale metabolic model of Pseudomonas putida KT2440: 5 reactions and 5 genes.

- adenosyl-cobinamide phosphate + GTP + H+ → adenosylcobinamide-GDP + diphosphate in the system. cobinamide phosphate guanylyltransferase;GTP:adenosylcobinamide-phosphate guanylyltransferase (EC 2.7.7.62), encoded by PP_1678.
- FMNH2 + oxygen → dialurate + 5,6-dimethylbenzimidazole + D-erythrose 4-phosphate in the system. 5,6-dimethylbenzimidazole synthase (EC 1.13.11.79), encoded by PP_1674.
- 5,6-dimethylbenzimidazole + beta-nicotinate D-ribonucleotide → alpha-ribazole 5'-phosphate + nicotinate + H+ in the system. nicotinate D-ribonucleotide:5,6-dimethylbenzimidazole phospho-D-ribosyltransferase;nicotinate-nucleotide--dimethylbenzimidazole phosphoribosyltransferase (EC 2.4.2.21), encoded by PP_1679.
- ATP + cob(I)yrinate a,c-diamide → adenosyl-cobyrinate a,c-diamide + PPPi in the system. cob(I)yrinic acid a,c-diamide adenosyltransferase (EC 2.5.1.17), encoded by PP_1672.
- 4 ATP + adenosyl-cobyrinate a,c-diamide + 4 L-glutamine + 4 H2O → 4 ADP + adenosylcobyrate + 4 L-glutamate + 4 H+ + 4 phosphate in the system. adenosyl-cobyric acid synthase;adenosyl-cobyrate synthase (EC 6.3.5.10), encoded by PP_1677.

Genes: PP_1678, PP_1674, PP_1677, PP_1672, PP_1679

Subsystem: adenosylcobalamin biosynthesis from cobyrinate a,c-diamide II